Fischerella-sp-NIES-3754 (paromita98/RECONSTRUCTION-OF-GENOME-SCALE-METABOLIC-MODEL): 4-coumarate degradation (aerobic)
Organism: an organism or community that the file does not name
9 reactions and 5 genes.

1. 4-hydroxybenzoate,NADPH:oxygen oxidoreductase (3-hydroxylating) (rxn00962_c0), EC 1.14.13.2
   H+ + O2 + NADPH + 4-Hydroxybenzoate → H2O + NADP + Protocatechuate  (cytosol)
   Genes: NZ_AP017305_1_2152035_2153312 or NZ_AP017305_1_4339138_4337834 or NZ_AP017305_1_5324815_5323490 or NZ_AP017305_1_5326276_5324951

2. Vanillin: NAD oxidoreductase (34dhbald) (rxn12681_c0), EC 1.2.1.67
   H2O + NAD + Protocatechualdehyde ⇌ H+ + NADH + Protocatechuate  (cytosol)
   Genes: NZ_AP017305_1_5583304_5581871

3. 4-Coumarate:CoA ligase (AMP-forming) (rxn01182_c0), EC 6.2.1.12
   ATP + CoA + 4-Coumarate → PPi + H+ + AMP + 4-Coumaroyl-CoA  (cytosol)

4. Caffeate:CoA ligase (AMP-forming) (rxn01427_c0), EC 6.2.1.12
   ATP + CoA + Caffeate → PPi + H+ + AMP + Caffeoyl-CoA  (cytosol)

5. Ferulate:CoA ligase (AMP-forming) (rxn01571_c0), EC 6.2.1.12
   ATP + CoA + Ferulate → PPi + H+ + AMP + Feruloyl-CoA  (cytosol)

6. Sinapate:CoA ligase (AMP-forming) (rxn01590_c0), EC 6.2.1.12
   ATP + CoA + Sinapate → PPi + H+ + AMP + Sinapoyl-CoA  (cytosol)

7. trans-Cinnamate:CoA ligase (AMP-forming) (rxn01613_c0), EC 6.2.1.12
   ATP + CoA + (E)-Cinnamate → PPi + H+ + AMP + Cinnamoyl-CoA  (cytosol)

8. vanillin:NAD oxidoreductase (rxn03969_c0), EC 1.2.1.67
   H2O + NAD + Vanillin → 2 H+ + NADH + Vanillate  (cytosol)
   Genes: NZ_AP017305_1_5583304_5581871

9. 4-coumarate:CoA ligase (AMP-forming) (rxn04437_c0), EC 6.2.1.12
   ATP + CoA + 5-Hydroxyferulate → PPi + AMP + 5-Hydroxyferuloyl-CoA  (cytosol)